# Ribosome - Burkholderia gladioli BSR3
KEGG pathway bgd03010
Organism: Burkholderia gladioli BSR3 (Prokaryotes > Bacteria > Betaproteobacteria > Burkholderia)
Projected from a reference pathway through KEGG orthologs, so not all of it need apply to this organism.
Only part of this genome's gene assignments is listed here.
Class: Genetic Information Processing > Translation

## Genes
- bgla_1g03220: 50S ribosomal protein L15 [K02876]
- bgla_1g17760: 50S ribosomal protein L20 [K02887]
- bgla_1g05200: 50S ribosomal protein L21 [K02888]
- bgla_1g03070: 50S ribosomal protein L22 [K02890]
- bgla_1g03140: 50S ribosomal protein L24 [K02895]
- bgla_1g34990: 50S ribosomal protein L25 [K02897]
- bgla_1g05210: 50S ribosomal protein L27 [K02899]
- bgla_1g03020: 50S ribosomal protein L3 [K02906]
- bgla_1g03210: 50S ribosomal protein L30 [K02907]
- bgla_1g23100: Ribosomal protein L31 [K02909]
- bgla_1g29340: Ribosomal protein S15 [K02956]
- bgla_1g09870: 30S ribosomal protein S16 [K02959]
- bgla_1g03060: 30S ribosomal protein S19 [K02965]
